One subsystem of AGORA2 Staphylococcus aureus M0279, a genome-scale metabolic model of Staphylococcus aureus M0279, version 2.01: 10 reactions and 8 genes.

1. NAD Kinase, EC 2.7.1.23
   ATP + NAD+ → ADP + H+ + NADP+  (cytosol)
   Genes: B959_RS06450

2. NAD kinase (dTTP), EC 2.7.1.23
   dTTP + NAD+ → dTDP + H+ + NADP+  (cytosol)
   Genes: B959_RS06450

3. Purine-Nucleoside Phosphorylase, EC 2.4.2.-, 2.4.2.1
   phosphate + N-Ribosylnicotinamide ⇌ H+ + Nicotinamide + alpha-D-Ribose 1-phosphate  (cytosol)
   Genes: B959_RS12330 or B959_RS15725

4. nicotinamidase, EC 3.5.1.19
   H2O + Nicotinamide → Nicotinate + Ammonium  (cytosol)
   Genes: B959_RS11355

5. NAPRTase, EC 2.4.2.11
   H+ + Nicotinate + 5-Phospho-alpha-D-ribose 1-diphosphate → Nicotinate D-ribonucleotide + Diphosphate  (cytosol)
   Genes: B959_RS11330

6. Nicotinate-Nucleotide Adenylyltransferase, EC 2.7.7.1, 2.7.7.18
   ATP + H+ + Nicotinate D-ribonucleotide → Deamino-NAD+ + Diphosphate  (cytosol)
   Genes: 1224926.3.1119_4.peg

7. NAD synthase (nh3), EC 6.3.1.5, 6.3.5.1
   ATP + Deamino-NAD+ + Ammonium → AMP + H+ + NAD+ + Diphosphate  (cytosol)
   Genes: 1224926.3.1432.peg

8. Nicotinate-nucleotide dimethylbenzimidazole phosphoribosyltransferase, EC 2.4.2.21
   5,6-Dimethylbenzimidazole + Nicotinate D-ribonucleotide → N1-(5-Phospho-alpha-D-ribosyl)-5,6-dimethylbenzimidazole + H+ + Nicotinate  (cytosol)

9. nucleotide phosphatase, EC 2.4.2.1
   H+ + Nicotinate + alpha-D-Ribose 1-phosphate ⇌ Nicotinate D-ribonucleoside + phosphate  (cytosol)
   Genes: B959_RS12330 or B959_RS15725

10. Nicotinate D-Ribonucleotide Phosphohydrolase, EC 3.1.3.-, 3.1.3.5
   H2O + Nicotinate D-ribonucleotide → Nicotinate D-ribonucleoside + phosphate  (cytosol)
   Genes: B959_RS15255

Subsystem: NAD metabolism